Fatty acid degradation in Helicobacter bizzozeronii (strain CIII-1)
Subsystem of Path2Models BMID000000141077, a genome-scale metabolic model of Helicobacter bizzozeronii (strain CIII-1). It holds 2 reactions and 1 gene.
The model assigns no subsystems; reactions are grouped by the KEGG pathway of their KEGG reaction, so a group may be only a fragment of its pathway. Arrows are two-way because the pipeline did not curate directions.

reaction | equation | compartment | EC | gene rule | PMID
MNXR343_i: butanoyl-CoA:acetyl-CoA C-butanoyltransferase | CoA + 3-oxohexanoyl-CoA ⇌ acetyl-CoA(4-) + butanoyl-CoA | intracellular | 2.3.1.155, 2.3.1.16, 2.3.1.9 | HBZC1_00380 | -
MNXR341_i: Acetyl-CoA:acetyl-CoA C-acetyltransferase | CoA + acetoacetyl-CoA(4-) ⇌ 2 acetyl-CoA(4-) | intracellular | 2.3.1.16, 2.3.1.9 | HBZC1_00380 | -